Pathway: Fatty acid metabolism - Rickettsia prowazekii Chernikova
KEGG pathway rpw01212
Organism: Rickettsia prowazekii Chernikova (Prokaryotes > Bacteria > Alphaproteobacteria > Rickettsia)
The steps and any description are KEGG's general ones. This genome's genes are matched to them by orthology.
Class: Pathway map

Fatty acid biosynthesis, elongation (module M00083, complete in this genome)
(1) Acetyl-[acyl-carrier protein] + Malonyl-[acyl-carrier protein] => Acetoacetyl-[acp]. Acetyl-[acyl-carrier protein] + Malonyl-[acyl-carrier protein] <=> Acetoacetyl-[acp] + CO2 + Acyl-carrier protein (R04355, EC 2.3.1.179). Catalysed by 3-oxoacyl-[acyl-carrier-protein] synthase II: M9W_03705.
(2) Acetoacetyl-[acp] => (3R)-3-Hydroxybutanoyl-[acyl-carrier protein]. (3R)-3-Hydroxybutanoyl-[acyl-carrier protein] + NADP+ <=> Acetoacetyl-[acp] + NADPH + H+ (R04533, EC 1.1.1.100). Catalysed by 3-oxoacyl-[acyl-carrier protein] reductase: fabG (M9W_03695).
(3) (3R)-3-Hydroxybutanoyl-[acyl-carrier protein] => But-2-enoyl-[acyl-carrier protein]. (3R)-3-Hydroxybutanoyl-[acyl-carrier protein] <=> But-2-enoyl-[acyl-carrier protein] + H2O (R04428, EC 4.2.1.59). Catalysed by 3-hydroxyacyl-[acyl-carrier-protein] dehydratase: fabZ (M9W_00035).
(4) But-2-enoyl-[acyl-carrier protein] => Butyryl-[acp]. Butyryl-[acp] + NAD+ <=> But-2-enoyl-[acyl-carrier protein] + NADH + H+ (R04429, EC 1.3.1.9). Catalysed by enoyl-[acyl-carrier protein] reductase I: M9W_01775. Alternatively: Butyryl-[acp] + NADP+ <=> But-2-enoyl-[acyl-carrier protein] + NADPH + H+ (R04430, EC 1.3.1.10). Catalysed by enoyl-[acyl-carrier protein] reductase I: M9W_01775.
(5) Butyryl-[acp] + Malonyl-[acyl-carrier protein] => 3-Oxohexanoyl-[acp]. Butyryl-[acp] + Malonyl-[acyl-carrier protein] <=> 3-Oxohexanoyl-[acp] + CO2 + Acyl-carrier protein (R04952, EC 2.3.1.179). Catalysed by 3-oxoacyl-[acyl-carrier-protein] synthase II: M9W_03705.
(6) 3-Oxohexanoyl-[acp] => (3R)-3-Hydroxyhexanoyl-[acyl-carrier protein]. (3R)-3-Hydroxyhexanoyl-[acyl-carrier protein] + NADP+ <=> 3-Oxohexanoyl-[acp] + NADPH + H+ (R04953, EC 1.1.1.100). Catalysed by 3-oxoacyl-[acyl-carrier protein] reductase: fabG.
(7) (3R)-3-Hydroxyhexanoyl-[acyl-carrier protein] => trans-Hex-2-enoyl-[acp]. (3R)-3-Hydroxyhexanoyl-[acyl-carrier protein] <=> trans-Hex-2-enoyl-[acp] + H2O (R04954, EC 4.2.1.59). Catalysed by 3-hydroxyacyl-[acyl-carrier-protein] dehydratase: fabZ.
(8) trans-Hex-2-enoyl-[acp] => Hexanoyl-[acp]. Hexanoyl-[acp] + NAD+ <=> trans-Hex-2-enoyl-[acp] + NADH + H+ (R04955, EC 1.3.1.9). Catalysed by enoyl-[acyl-carrier protein] reductase I: M9W_01775. Alternatively: Hexanoyl-[acp] + NADP+ <=> trans-Hex-2-enoyl-[acp] + NADPH + H+ (R04956, EC 1.3.1.10). Catalysed by enoyl-[acyl-carrier protein] reductase I: M9W_01775.
(9) Hexanoyl-[acp] + Malonyl-[acyl-carrier protein] => 3-Oxooctanoyl-[acp]. Hexanoyl-[acp] + Malonyl-[acyl-carrier protein] <=> 3-Oxooctanoyl-[acp] + CO2 + Acyl-carrier protein (R04957, EC 2.3.1.179). Catalysed by 3-oxoacyl-[acyl-carrier-protein] synthase II: M9W_03705.
(10) 3-Oxooctanoyl-[acp] => (3R)-3-Hydroxyoctanoyl-[acyl-carrier protein]. (3R)-3-Hydroxyoctanoyl-[acyl-carrier protein] + NADP+ <=> 3-Oxooctanoyl-[acp] + NADPH + H+ (R04536, EC 1.1.1.100). Catalysed by 3-oxoacyl-[acyl-carrier protein] reductase: fabG.
(11) (3R)-3-Hydroxyoctanoyl-[acyl-carrier protein] => trans-Oct-2-enoyl-[acp]. (3R)-3-Hydroxyoctanoyl-[acyl-carrier protein] <=> trans-Oct-2-enoyl-[acp] + H2O (R04537, EC 4.2.1.59). Catalysed by 3-hydroxyacyl-[acyl-carrier-protein] dehydratase: fabZ.
(12) trans-Oct-2-enoyl-[acp] => Octanoyl-[acp]. Octanoyl-[acp] + NAD+ <=> trans-Oct-2-enoyl-[acp] + NADH + H+ (R04958, EC 1.3.1.9). Catalysed by enoyl-[acyl-carrier protein] reductase I: M9W_01775. Alternatively: Octanoyl-[acp] + NADP+ <=> trans-Oct-2-enoyl-[acp] + NADPH + H+ (R04959, EC 1.3.1.10). Catalysed by enoyl-[acyl-carrier protein] reductase I: M9W_01775.
(13) Octanoyl-[acp] + Malonyl-[acyl-carrier protein] => 3-Oxodecanoyl-[acp]. Octanoyl-[acp] + Malonyl-[acyl-carrier protein] <=> 3-Oxodecanoyl-[acp] + CO2 + Acyl-carrier protein (R04960, EC 2.3.1.179). Catalysed by 3-oxoacyl-[acyl-carrier-protein] synthase II: M9W_03705.
(14) 3-Oxodecanoyl-[acp] => (3R)-3-Hydroxydecanoyl-[acyl-carrier protein]. (3R)-3-Hydroxydecanoyl-[acyl-carrier protein] + NADP+ <=> 3-Oxodecanoyl-[acp] + NADPH (R04534, EC 1.1.1.100). Catalysed by 3-oxoacyl-[acyl-carrier protein] reductase: fabG.
(15) (3R)-3-Hydroxydecanoyl-[acyl-carrier protein] => trans-Dec-2-enoyl-[acp]. (3R)-3-Hydroxydecanoyl-[acyl-carrier protein] <=> trans-Dec-2-enoyl-[acp] + H2O (R04535, EC 4.2.1.59). Catalysed by 3-hydroxyacyl-[acyl-carrier-protein] dehydratase: fabZ.
(16) trans-Dec-2-enoyl-[acp] => Decanoyl-[acp]. Decanoyl-[acp] + NAD+ <=> trans-Dec-2-enoyl-[acp] + NADH + H+ (R04961, EC 1.3.1.9). Catalysed by enoyl-[acyl-carrier protein] reductase I: M9W_01775. Alternatively: Decanoyl-[acp] + NADP+ <=> trans-Dec-2-enoyl-[acp] + NADPH + H+ (R04962, EC 1.3.1.10). Catalysed by enoyl-[acyl-carrier protein] reductase I: M9W_01775.
(17) Decanoyl-[acp] + Malonyl-[acyl-carrier protein] => 3-Oxododecanoyl-[acp]. Decanoyl-[acp] + Malonyl-[acyl-carrier protein] <=> 3-Oxododecanoyl-[acp] + CO2 + Acyl-carrier protein (R04963, EC 2.3.1.179). Catalysed by 3-oxoacyl-[acyl-carrier-protein] synthase II: M9W_03705.
(18) 3-Oxododecanoyl-[acp] => (3R)-3-Hydroxydodecanoyl-[acyl-carrier protein]. (3R)-3-Hydroxydodecanoyl-[acyl-carrier protein] + NADP+ <=> 3-Oxododecanoyl-[acp] + NADPH + H+ (R04964, EC 1.1.1.100). Catalysed by 3-oxoacyl-[acyl-carrier protein] reductase: fabG.
(19) (3R)-3-Hydroxydodecanoyl-[acyl-carrier protein] => trans-Dodec-2-enoyl-[acp]. (3R)-3-Hydroxydodecanoyl-[acyl-carrier protein] <=> trans-Dodec-2-enoyl-[acp] + H2O (R04965, EC 4.2.1.59). Catalysed by 3-hydroxyacyl-[acyl-carrier-protein] dehydratase: fabZ.
(20) trans-Dodec-2-enoyl-[acp] => Dodecanoyl-[acyl-carrier protein]. Dodecanoyl-[acyl-carrier protein] + NAD+ <=> trans-Dodec-2-enoyl-[acp] + NADH + H+ (R04724, EC 1.3.1.9). Catalysed by enoyl-[acyl-carrier protein] reductase I: M9W_01775. Alternatively: Dodecanoyl-[acyl-carrier protein] + NADP+ <=> trans-Dodec-2-enoyl-[acp] + NADPH + H+ (R04725, EC 1.3.1.10). Catalysed by enoyl-[acyl-carrier protein] reductase I: M9W_01775.
(21) Dodecanoyl-[acyl-carrier protein] + Malonyl-[acyl-carrier protein] => 3-Oxotetradecanoyl-[acp]. Dodecanoyl-[acyl-carrier protein] + Malonyl-[acyl-carrier protein] <=> 3-Oxotetradecanoyl-[acp] + CO2 + Acyl-carrier protein (R04726, EC 2.3.1.179). Catalysed by 3-oxoacyl-[acyl-carrier-protein] synthase II: M9W_03705.
(22) 3-Oxotetradecanoyl-[acp] => (3R)-3-Hydroxytetradecanoyl-[acyl-carrier protein]. (3R)-3-Hydroxytetradecanoyl-[acyl-carrier protein] + NADP+ <=> 3-Oxotetradecanoyl-[acp] + NADPH + H+ (R04566, EC 1.1.1.100). Catalysed by 3-oxoacyl-[acyl-carrier protein] reductase: fabG.
(23) (3R)-3-Hydroxytetradecanoyl-[acyl-carrier protein] => trans-Tetradec-2-enoyl-[acp]. (3R)-3-Hydroxytetradecanoyl-[acyl-carrier protein] <=> trans-Tetradec-2-enoyl-[acp] + H2O (R04568, EC 4.2.1.59). Catalysed by 3-hydroxyacyl-[acyl-carrier-protein] dehydratase: fabZ.
(24) trans-Tetradec-2-enoyl-[acp] => Tetradecanoyl-[acp]. Tetradecanoyl-[acp] + NAD+ <=> trans-Tetradec-2-enoyl-[acp] + NADH + H+ (R04966, EC 1.3.1.9). Catalysed by enoyl-[acyl-carrier protein] reductase I: M9W_01775. Alternatively: Tetradecanoyl-[acp] + NADP+ <=> trans-Tetradec-2-enoyl-[acp] + NADPH + H+ (R04967, EC 1.3.1.10). Catalysed by enoyl-[acyl-carrier protein] reductase I: M9W_01775.
(25) Tetradecanoyl-[acp] + Malonyl-[acyl-carrier protein] => 3-Oxohexadecanoyl-[acp]. Tetradecanoyl-[acp] + Malonyl-[acyl-carrier protein] <=> 3-Oxohexadecanoyl-[acp] + CO2 + Acyl-carrier protein (R04968, EC 2.3.1.179). Catalysed by 3-oxoacyl-[acyl-carrier-protein] synthase II: M9W_03705.
(26) 3-Oxohexadecanoyl-[acp] => (3R)-3-Hydroxypalmitoyl-[acyl-carrier protein]. (3R)-3-Hydroxypalmitoyl-[acyl-carrier protein] + NADP+ <=> 3-Oxohexadecanoyl-[acp] + NADPH + H+ (R04543, EC 1.1.1.100). Catalysed by 3-oxoacyl-[acyl-carrier protein] reductase: fabG.
(27) (3R)-3-Hydroxypalmitoyl-[acyl-carrier protein] => trans-Hexadec-2-enoyl-[acp]. (3R)-3-Hydroxypalmitoyl-[acyl-carrier protein] <=> trans-Hexadec-2-enoyl-[acp] + H2O (R04544, EC 4.2.1.59). Catalysed by 3-hydroxyacyl-[acyl-carrier-protein] dehydratase: fabZ.
(28) trans-Hexadec-2-enoyl-[acp] => Hexadecanoyl-[acp]. Hexadecanoyl-[acp] + NAD+ <=> trans-Hexadec-2-enoyl-[acp] + NADH + H+ (R04969, EC 1.3.1.9). Catalysed by enoyl-[acyl-carrier protein] reductase I: M9W_01775. Alternatively: Hexadecanoyl-[acp] + NADP+ <=> trans-Hexadec-2-enoyl-[acp] + NADPH + H+ (R04970, EC 1.3.1.10). Catalysed by enoyl-[acyl-carrier protein] reductase I: M9W_01775.

Fatty acid biosynthesis, initiation (module M00082, partly present)
(1) Acetyl-CoA => Malonyl-CoA. Reaction R00742. No gene is listed for this step.
(2) Malonyl-CoA => Malonyl-[acyl-carrier protein]. Malonyl-CoA + Acyl-carrier protein <=> CoA + Malonyl-[acyl-carrier protein] (R01626, EC 2.3.1.39). Catalysed by [acyl-carrier-protein] S-malonyltransferase: M9W_03560.
(3) From the substrate of step 1: Acetyl-CoA => Acetyl-[acyl-carrier protein]. Reaction R01624. No gene is listed for this step.
(4) Acetyl-[acyl-carrier protein] + Malonyl-[acyl-carrier protein] => Acetoacetyl-[acp]. Reaction R04355 (M9W_03705), as in step 1 of module M00083.
* Alternative to steps 3-4: Acetyl-CoA + Malonyl-[acyl-carrier protein] => Acetoacetyl-[acp]. Acetyl-CoA + Malonyl-[acyl-carrier protein] <=> Acetoacetyl-[acp] + CoA + CO2 (R10707, EC 2.3.1.180). Catalysed by 3-oxoacyl-[acyl-carrier-protein] synthase III: M9W_03740.

Further reactions
* trans-Hexadec-2-enoyl-CoA <=> (S)-3-Hydroxyhexadecanoyl-CoA. (S)-3-Hydroxyhexadecanoyl-CoA <=> trans-Hexadec-2-enoyl-CoA + H2O (R04738, EC 4.2.1.17). Catalysed by 3-hydroxyacyl-CoA dehydrogenase / enoyl-CoA hydratase / 3-hydroxybutyryl-CoA epimerase: M9W_02680.
* (S)-3-Hydroxyhexadecanoyl-CoA <=> 3-Oxopalmitoyl-CoA. (S)-3-Hydroxyhexadecanoyl-CoA + NAD+ <=> 3-Oxopalmitoyl-CoA + NADH + H+ (R04737, EC 1.1.1.35). Catalysed by 3-hydroxyacyl-CoA dehydrogenase / enoyl-CoA hydratase / 3-hydroxybutyryl-CoA epimerase: M9W_02680.
* trans-Tetradec-2-enoyl-CoA <=> (S)-3-Hydroxytetradecanoyl-CoA. (S)-3-Hydroxytetradecanoyl-CoA <=> trans-Tetradec-2-enoyl-CoA + H2O (R04740, EC 4.2.1.17). Catalysed by 3-hydroxyacyl-CoA dehydrogenase / enoyl-CoA hydratase / 3-hydroxybutyryl-CoA epimerase: M9W_02680.
* (S)-3-Hydroxytetradecanoyl-CoA <=> 3-Oxotetradecanoyl-CoA. (S)-3-Hydroxytetradecanoyl-CoA + NAD+ <=> 3-Oxotetradecanoyl-CoA + NADH (R04739, EC 1.1.1.35). Catalysed by 3-hydroxyacyl-CoA dehydrogenase / enoyl-CoA hydratase / 3-hydroxybutyryl-CoA epimerase: M9W_02680.
* 2-trans-Dodecenoyl-CoA <=> (S)-3-Hydroxydodecanoyl-CoA. (S)-3-Hydroxydodecanoyl-CoA <=> 2-trans-Dodecenoyl-CoA + H2O (R04170, EC 4.2.1.17). Catalysed by 3-hydroxyacyl-CoA dehydrogenase / enoyl-CoA hydratase / 3-hydroxybutyryl-CoA epimerase: M9W_02680.
* (S)-3-Hydroxydodecanoyl-CoA <=> 3-Oxododecanoyl-CoA. (S)-3-Hydroxydodecanoyl-CoA + NAD+ <=> 3-Oxododecanoyl-CoA + NADH + H+ (R04741, EC 1.1.1.35). Catalysed by 3-hydroxyacyl-CoA dehydrogenase / enoyl-CoA hydratase / 3-hydroxybutyryl-CoA epimerase: M9W_02680.
* trans-Dec-2-enoyl-CoA <=> (S)-Hydroxydecanoyl-CoA. (S)-Hydroxydecanoyl-CoA <=> trans-Dec-2-enoyl-CoA + H2O (R04744, EC 4.2.1.17). Catalysed by 3-hydroxyacyl-CoA dehydrogenase / enoyl-CoA hydratase / 3-hydroxybutyryl-CoA epimerase: M9W_02680.
* trans-Oct-2-enoyl-CoA <=> (S)-3-Hydroxyoctanoyl-CoA. (S)-3-Hydroxyoctanoyl-CoA <=> trans-Oct-2-enoyl-CoA + H2O (R04746, EC 4.2.1.17). Catalysed by 3-hydroxyacyl-CoA dehydrogenase / enoyl-CoA hydratase / 3-hydroxybutyryl-CoA epimerase: M9W_02680.
* (S)-3-Hydroxyoctanoyl-CoA <=> 3-Oxooctanoyl-CoA. (S)-3-Hydroxyoctanoyl-CoA + NAD+ <=> 3-Oxooctanoyl-CoA + NADH + H+ (R04745, EC 1.1.1.35). Catalysed by 3-hydroxyacyl-CoA dehydrogenase / enoyl-CoA hydratase / 3-hydroxybutyryl-CoA epimerase: M9W_02680.
* trans-Hex-2-enoyl-CoA <=> (S)-Hydroxyhexanoyl-CoA. (S)-Hydroxyhexanoyl-CoA <=> trans-Hex-2-enoyl-CoA + H2O (R04749, EC 4.2.1.17). Catalysed by 3-hydroxyacyl-CoA dehydrogenase / enoyl-CoA hydratase / 3-hydroxybutyryl-CoA epimerase: M9W_02680.
* (S)-Hydroxyhexanoyl-CoA <=> 3-Oxohexanoyl-CoA. (S)-Hydroxyhexanoyl-CoA + NAD+ <=> 3-Oxohexanoyl-CoA + NADH + H+ (R04748, EC 1.1.1.35). Catalysed by 3-hydroxyacyl-CoA dehydrogenase / enoyl-CoA hydratase / 3-hydroxybutyryl-CoA epimerase: M9W_02680.
* 3-Oxohexanoyl-CoA <=> Butanoyl-CoA + Acetyl-CoA. Acetyl-CoA + Butanoyl-CoA <=> CoA + 3-Oxohexanoyl-CoA (R01177, EC 2.3.1.9). Catalysed by acetyl-CoA C-acetyltransferase: M9W_03565.
* Crotonoyl-CoA <=> (S)-3-Hydroxybutanoyl-CoA. (S)-3-Hydroxybutanoyl-CoA <=> Crotonoyl-CoA + H2O (R03026, EC 4.2.1.17). Catalysed by 3-hydroxyacyl-CoA dehydrogenase / enoyl-CoA hydratase / 3-hydroxybutyryl-CoA epimerase: M9W_02680.
* (S)-3-Hydroxybutanoyl-CoA <=> Acetoacetyl-CoA. (S)-3-Hydroxybutanoyl-CoA + NAD+ <=> Acetoacetyl-CoA + NADH + H+ (R01975, EC 1.1.1.35). Catalysed by 3-hydroxyacyl-CoA dehydrogenase / enoyl-CoA hydratase / 3-hydroxybutyryl-CoA epimerase: M9W_02680.
* Acetoacetyl-CoA <=> Acetyl-CoA. 2 Acetyl-CoA <=> CoA + Acetoacetyl-CoA (R00238, EC 2.3.1.9). Catalysed by acetyl-CoA C-acetyltransferase: M9W_03565.
* Hexadecanoyl-[acp] => 3-Oxostearoyl-[acp]. Hexadecanoyl-[acp] + Malonyl-[acyl-carrier protein] <=> 3-Oxostearoyl-[acp] + Acyl-carrier protein + CO2 (R07762, EC 2.3.1.179). Catalysed by 3-oxoacyl-[acyl-carrier-protein] synthase II: M9W_03705.
* 3-Oxostearoyl-[acp] => (3R)-3-Hydroxyoctadecanoyl-[acyl-carrier protein]. 3-Oxostearoyl-[acp] + NADPH + H+ <=> (3R)-3-Hydroxyoctadecanoyl-[acyl-carrier protein] + NADP+ (R07763, EC 1.1.1.100). Catalysed by 3-oxoacyl-[acyl-carrier protein] reductase: fabG.
* (3R)-3-Hydroxyoctadecanoyl-[acyl-carrier protein] => (2E)-Octadecenoyl-[acp]. (3R)-3-Hydroxyoctadecanoyl-[acyl-carrier protein] <=> (2E)-Octadecenoyl-[acp] + H2O (R07764, EC 2.3.1.-, 4.2.1.-). Catalysed by 3-hydroxyacyl-[acyl-carrier-protein] dehydratase: fabZ.
* (2E)-Octadecenoyl-[acp] => Octadecanoyl-[acyl-carrier protein]. (2E)-Octadecenoyl-[acp] + NADH + H+ <=> Octadecanoyl-[acyl-carrier protein] + NAD+ (R07765, EC 1.3.1.9). Catalysed by enoyl-[acyl-carrier protein] reductase I: M9W_01775.
* Links Stearoyl-CoA and Oleoyl-CoA. Stearoyl-CoA + 2 Ferrocytochrome b5 + Oxygen + 2 H+ <=> Oleoyl-CoA + 2 Ferricytochrome b5 + 2 H2O (R02222, EC 1.14.19.1). Catalysed by stearoyl-CoA desaturase (Delta-9 desaturase): M9W_00175.

Modules complete in this genome
* Fatty acid biosynthesis, elongation (M00083)
